Transport, ER membrane to Golgi membrane in Yarrowia lipolytica
Subsystem of Genome-scale model of Yarrowia lipolytica W29 (yhong075-sketch/iyali26_gem), a genome-scale metabolic model of Yarrowia lipolytica. It holds 5 reactions.

1. diglyceride transport, ER membrane-Golgi membrane (R1795)
   diglyceride [endosomal membrane] → diglyceride [Golgi membrane] Closed in the default model.

2. phosphatidate transport, ER membrane-Golgi membrane (R1796)
   phosphatidate [endosomal membrane] ⇌ phosphatidate [Golgi membrane]

3. 1-phosphatidyl-1D-myo-inositol transport, ER membrane-Golgi membrane (R1797)
   1-phosphatidyl-1D-myo-inositol [endosomal membrane] ⇌ 1-phosphatidyl-1D-myo-inositol [Golgi membrane]
   MetaNetX MNXR102336

4. phosphatidyl-L-serine transport, ER membrane-Golgi membrane (R1798)
   phosphatidyl-L-serine [endosomal membrane] ⇌ phosphatidyl-L-serine [Golgi membrane]

5. phosphatidylethanolamine transport, Golgi membrane-ER membrane (R1799)
   phosphatidylethanolamine [Golgi membrane] ⇌ phosphatidylethanolamine [endosomal membrane]